Organism: Mus musculus
Category: Metabolic

## Summary
A triglyceride (TG, triacylglycerol, TAG, or triacylglyceride) is an ester derived from glycerol and three fatty acids. Triglycerides are the main constituents of body fat in humans and other animals, as well as vegetable fat. They are also present in the blood to enable the bidirectional transference of adipose fat and blood glucose from the liver, and are a major component of human skin oils (Wikipedia). De novo biosynthesis of triglycerides is also known as the phosphatidic acid pathway, and it is mainly associated with the liver and adipose tissue. All membrane-localized enzymes are coloured dark green in the image. First, dihydroxyacetone phosphate (or glycerone phosphate) from glycolysis is used by the cytosolic enzyme glycerol-3-phosphate dehydrogenase [NAD(+)] to synthesize sn-glycerol 3-phosphate. Second, the mitochondrial outer membrane enzyme glycerol-3-phosphate acyltransferase esterifies an acyl-group to the sn-1 position of sn-glycerol 3-phosphate to form 1-acyl-sn-glycerol 3-phosphate (lysophosphatidic acid or LPA). The next three steps are localized to the endoplasmic reticulum membrane. The enzyme 1-acyl-sn-glycerol-3-phosphate acyltransferase converts LPA into phosphatidic acid (1,2-diacyl-sn-glycerol 3-phosphate) by esterifying an acyl-group to the sn-2 position of the glycerol backbone. Next, magnesium-dependent phosphatidate phosphatase catalyzes the conversion of phosphatidic acid into diacylglycerol. Last, the enzyme diacylglycerol O-acyltransferase synthesizes triacylglycerol from diacylglycerol and a fatty acyl-CoA.

## Reactions
1. NADH + Dihydroxyacetone phosphate + Hydrogen Ion => NAD + Glycerol 3-phosphate; enzyme: Glycerol-3-phosphate dehydrogenase [NAD(+)], cytoplasmic (Gpd1)
2. Glycerol 3-phosphate + Adrenoyl-CoA => Coenzyme A + LPA(22:4(7Z,10Z,13Z,16Z)/0:0); enzyme: Glycerol-3-phosphate acyltransferase 1, mitochondrial (Gpam)
3. Transport: LPA(22:4(7Z,10Z,13Z,16Z)/0:0) [Mitochondrial Outer Membrane] => LPA(22:4(7Z,10Z,13Z,16Z)/0:0) [Endoplasmic Reticulum Membrane]
4. LPA(22:4(7Z,10Z,13Z,16Z)/0:0) + Adrenoyl-CoA => Coenzyme A + PA(22:4(7Z,10Z,13Z,16Z)/22:4(7Z,10Z,13Z,16Z)); enzyme: 1-acyl-sn-glycerol-3-phosphate acyltransferase beta (Agpat2)
5. Water + PA(22:4(7Z,10Z,13Z,16Z)/22:4(7Z,10Z,13Z,16Z)) => DG(22:4(7Z,10Z,13Z,16Z)/22:4(7Z,10Z,13Z,16Z)/0:0) + Phosphate; enzyme: Phosphatidate phosphatase LPIN1 (Lpin1)
6. Clupanodonoyl-CoA + DG(22:4(7Z,10Z,13Z,16Z)/22:4(7Z,10Z,13Z,16Z)/0:0) => Coenzyme A + TG(22:4(7Z,10Z,13Z,16Z)/22:4(7Z,10Z,13Z,16Z)/22:5(7Z,10Z,13Z,16Z,19Z)); enzyme: Diacylglycerol O-acyltransferase 1 (Dgat1)

## Linked pathways
Glycolysis via Dihydroxyacetone phosphate

## Proteins
Diacylglycerol O-acyltransferase 1 (Dgat1, Q9Z2A7); Glycerol-3-phosphate acyltransferase 1, mitochondrial (Gpam, Q61586); Phosphatidate phosphatase LPIN1 (Lpin1, Q91ZP3); 1-acyl-sn-glycerol-3-phosphate acyltransferase beta (Agpat2, Q8K3K7); Glycerol-3-phosphate dehydrogenase [NAD(+)], cytoplasmic (Gpd1, P13707)

## Metabolites
Adrenoyl-CoA; Clupanodonoyl-CoA; Coenzyme A; DG(22:4(7Z,10Z,13Z,16Z)/22:4(7Z,10Z,13Z,16Z)/0:0); Dihydroxyacetone phosphate; Glycerol 3-phosphate; Hydrogen Ion; LPA(22:4(7Z,10Z,13Z,16Z)/0:0); NAD; NADH; PA(22:4(7Z,10Z,13Z,16Z)/22:4(7Z,10Z,13Z,16Z)); Phosphate; TG(22:4(7Z,10Z,13Z,16Z)/22:4(7Z,10Z,13Z,16Z)/22:5(7Z,10Z,13Z,16Z,19Z)); Water

Pathway: De Novo Triacylglycerol Biosynthesis TG(22:4(7Z,10Z,13Z,16Z)/22:4(7Z,10Z,13Z,16Z)/22:5(7Z,10Z,13Z,16Z,19Z)) (SMP0068350, PW069360)